HeriocheirGB1 (maureencarey/paradigm): tRNA charging
Organism: an organism or community that the file does not name
20 reactions and 23 genes.
The model file names no subsystems; reactions are grouped by the subsystem or pathway that their identifiers have in BiGG, VMH, KEGG or MetaCyc, so a group may be only a fragment of its pathway.

- L-Alanine + ATP + TRNA(Ala) → L-Alanyl-tRNA(Ala) + AMP + Diphosphate in the cytosol. Alanyl-tRNA synthetase (EC 6.1.1.7), encoded by HERIO_2268-t39_1-p1 or HERIO_2355-t39_1-p1 or HERIO_2356-t39_1-p1. MetaNetX MNXR95701.
- L-Arginine + ATP + TRNA(Arg) → AMP + L-Arginyl-tRNA(Arg) + Diphosphate in the cytosol. Arginyl-tRNA synthetase (EC 6.1.1.19), encoded by HERIO_2520-t39_1-p1. KEGG R03646; MetaNetX MNXR95950.
- L-Aspartate + ATP + TRNA(Asp) → AMP + L-Aspartyl-tRNA(Asp) + Diphosphate in the cytosol. Aspartyl-tRNA synthetase (EC 6.1.1.23, 6.1.1.12), encoded by HERIO_1-t39_1-p1. KEGG R05577; MetaNetX MNXR96101.
- ATP + L-Lysine + TRNA(Lys) → AMP + L-Lysine-tRNA (Lys) + Diphosphate in the cytosol. Lysyl-tRNA synthetase (EC 6.1.1.6), encoded by HERIO_2470-t39_1-p1. KEGG R03658; MetaNetX MNXR101264.
- ATP + TRNA(Val) + L-Valine → AMP + Diphosphate + L-Valyl-tRNA(Val) in the cytosol. Valyl-tRNA synthetase (EC 6.1.1.9), encoded by HERIO_859-t39_1-p1. KEGG R03665; MetaNetX MNXR105186.
- ATP + L-Phenylalanine + TRNA(Phe) → AMP + L-Phenylalanyl-tRNA(Phe) + Diphosphate in the cytosol. Phenylalanyl-tRNA synthetase (EC 6.1.1.20), encoded by (HERIO_105-t39_1-p1 and HERIO_952-t39_1-p1) or HERIO_105-t39_1-p1. KEGG R03660; MetaNetX MNXR102634.
- ATP + L-Cysteine + TRNA(Cys) → AMP + L-Cysteinyl-tRNA(Cys) + Diphosphate in the cytosol. Cysteinyl-tRNA synthetase (EC 6.1.1.15, 6.1.1.16), encoded by HERIO_346-t39_1-p1. KEGG R03650; MetaNetX MNXR97018.
- ATP + L-Leucine + TRNA(Leu) → AMP + L-Leucyl-tRNA(Leu) + Diphosphate in the cytosol. Leucyl-tRNA synthetase (EC 6.1.1.4), encoded by HERIO_65-t39_1-p1. KEGG R03657; MetaNetX MNXR101053.
- ATP + L-Methionine + TRNA(Met) → AMP + L-Methionyl-tRNA (Met) + Diphosphate in the cytosol. Methionyl-tRNA synthetase (EC 6.1.1.10), encoded by HERIO_777-t39_1-p1. KEGG R03659; MetaNetX MNXR101488.
- ATP + L-Threonine + TRNA(Thr) → AMP + Diphosphate + L-Threonyl-tRNA(Thr) in the cytosol. Threonyl-tRNA synthetase (EC 6.1.1.3), encoded by HERIO_2683-t39_1-p1. KEGG R03663; MetaNetX MNXR104848.
- ATP + TRNA(Trp) + L-Tryptophan → AMP + Diphosphate + L-Tryptophanyl-tRNA(Trp) in the cytosol. Tryptophanyl-tRNA synthetase (EC 6.1.1.2), encoded by HERIO_2072-t39_1-p1. KEGG R03664; MetaNetX MNXR104948.
- L-Asparagine + ATP + TRNA Asn C10H17O10PR2 → AMP + L-Asparaginyl-tRNA(Asn) + Diphosphate in the cytosol. Asparaginyl-tRNA synthetase (EC 6.1.1.22), encoded by HERIO_154-t39_1-p1. KEGG R03648; MetaNetX MNXR96064.
- ATP + L-Glutamine + TRNA(Gln) → AMP + L-Glutaminyl-tRNA(Gln) + Diphosphate in the cytosol. Glutaminyl-tRNA synthetase (EC 6.1.1.18), encoded by HERIO_2691-t39_1-p1 or HERIO_954-t39_1-p1. KEGG R03652; MetaNetX MNXR100257.
- ATP + Glycine + TRNA(Gly) → AMP + Glycyl-tRNA(Gly) + Diphosphate in the cytosol. Glycyl-tRNA synthetase (EC 6.1.1.14), encoded by HERIO_2579-t39_1-p1. KEGG R03654; MetaNetX MNXR100365.
- ATP + L-Histidine + TRNA(His) → AMP + L-Histidyl-tRNA(His) + Diphosphate in the cytosol. Histidyl-tRNA synthetase (EC 6.1.1.21), encoded by HERIO_2673-t39_1-p1. KEGG R03655; MetaNetX MNXR100643.
- ATP + L-Isoleucine + TRNA(Ile) → AMP + L-Isoleucyl-tRNA(Ile) + Diphosphate in the cytosol. Isoleucyl-tRNA synthetase (EC 6.1.1.5), encoded by HERIO_779-t39_1-p1. KEGG R03656; MetaNetX MNXR100820.
- ATP + L-Proline + TRNA(Pro) → AMP + Diphosphate + L-Prolyl-tRNA(Pro) in the cytosol. Prolyl-tRNA synthetase (EC 6.1.1.15), encoded by HERIO_127-t39_1-p1. KEGG R03661; MetaNetX MNXR103208.
- ATP + L-Serine + TRNA(Ser) → AMP + Diphosphate + L-Seryl-tRNA(Ser) in the cytosol. Seryl-tRNA synthetase (EC 6.1.1.11), encoded by HERIO_457-t39_1-p1. KEGG R03662; MetaNetX MNXR104350.
- ATP + TRNA(Tyr) + L-Tyrosine → AMP + Diphosphate + L-Tyrosyl-tRNA(Tyr) in the cytosol. Tyrosyl-tRNA synthetase (EC 6.1.1.1), encoded by HERIO_380-t39_1-p1. KEGG R02918; MetaNetX MNXR105001.
- ATP + L-Serine + TRNA(SeCys) → AMP + Diphosphate + L-Seryl-tRNA(Sec) in the cytosol. Seryl-tRNA synthetase (selenocystein) (EC 6.1.1.11), no gene assigned. MetaNetX MNXR104309.

Genes: HERIO_2268-t39_1-p1, HERIO_2355-t39_1-p1, HERIO_2356-t39_1-p1, HERIO_2520-t39_1-p1, HERIO_1-t39_1-p1, HERIO_2470-t39_1-p1, HERIO_859-t39_1-p1, HERIO_105-t39_1-p1, HERIO_952-t39_1-p1, HERIO_346-t39_1-p1, HERIO_65-t39_1-p1, HERIO_777-t39_1-p1, HERIO_2683-t39_1-p1, HERIO_2072-t39_1-p1, HERIO_154-t39_1-p1, HERIO_2691-t39_1-p1, HERIO_954-t39_1-p1, HERIO_2579-t39_1-p1, HERIO_2673-t39_1-p1, HERIO_779-t39_1-p1, HERIO_127-t39_1-p1, HERIO_457-t39_1-p1, HERIO_380-t39_1-p1